One subsystem of AGORA2 Lactobacillus paracasei CRF28, a genome-scale metabolic model of Lactobacillus paracasei CRF28, version 2.01: 37 reactions and 83 genes.
Reactions are grouped by the subsystem they have in other AGORA2 strains.

1. 6-phospho-beta-glucosidase, EC 3.2.1.86
   Water + Salicin 6-phosphate -> 2-(Hydroxymethyl)phenol + D-Glucose 6-phosphate  (cytoplasm)
   Genes: LCACRF28_RS05400 or LCACRF28_RS04550 or LCACRF28_RS03535 or LCACRF28_RS00285 or WP_003586114.1 or WP_003566039.1 or LCACRF28_RS11850
   MetaNetX MNXR68225

2. alpha-D-Glucose 6-phosphate ketol-isomerase, EC 5.3.1.9
   D-Glucose 6-phosphate <-> beta-D-glucose 6-phosphate  (cytoplasm)
   Genes: LCACRF28_RS04640 or LCACRF28_RS12175 or WP_003583229.1 or WP_003566494.1
   MetaNetX MNXR69084

3. beta-D-Glucose 6-phosphate ketol-isomerase, EC 5.3.1.9
   beta-D-glucose 6-phosphate <-> D-Fructose 6-phosphate  (cytoplasm)
   Genes: WP_003566494.1 or WP_003583229.1 or LCACRF28_RS04640 or LCACRF28_RS12175
   MetaNetX MNXR82946

4. Phosphofructokinase, EC 2.7.1.11
   ATP + D-Fructose 6-phosphate -> ADP + D-Fructose 1,6-bisphosphate + proton  (cytoplasm)
   Genes: 1051654.3.1283_22.peg
   MetaNetX MNXR102507

5. Fructose-Bisphosphate Aldolase, EC 4.1.2.13
   D-Fructose 1,6-bisphosphate <-> Dihydroxyacetone phosphate + Glyceraldehyde 3-phosphate  (cytoplasm)
   Genes: 1051654.3.231_5.peg or 1051654.3.2841_5.peg or 1051654.3.2922_5.peg or 1051654.3.2928_5.peg or 1051654.3.322_5.peg or 1051654.3.439_5.peg
   Rhea 14732; KEGG R01068; MetaNetX MNXR99459

6. Triose-Phosphate Isomerase, EC 5.3.1.1
   Dihydroxyacetone phosphate <-> Glyceraldehyde 3-phosphate  (cytoplasm)
   Genes: 1051654.3.2840_45.peg or 1051654.3.845_45.peg
   KEGG R01015; MetaNetX MNXR104918

7. Glyceraldehyde-3-Phosphate Dehydrogenase, EC 1.2.1.12, 1.2.1.59
   Glyceraldehyde 3-phosphate + Nicotinamide adenine dinucleotide + hydrogenphosphate <-> 3-Phospho-D-glyceroyl phosphate + proton + Nicotinamide adenine dinucleotide - reduced  (cytoplasm)
   Genes: 1051654.3.1319_11.peg
   Rhea 10303; KEGG R01061; MetaNetX MNXR100040

8. Diphosphoglyceromutase, EC 5.4.2.4
   3-Phospho-D-glyceroyl phosphate <-> 2,3-bisphosphonato-D-glycerate(5-) + proton  (cytoplasm)
   Genes: WP_003583989.1 or LCACRF28_RS09830
   MetaNetX MNXR97765

9. D-Glyceraldehyde-3-phosphate:NADP+ oxidoreductase(phosphorylating), EC 1.2.1.13, 1.2.1.59
   Glyceraldehyde 3-phosphate + Nicotinamide adenine dinucleotide phosphate + hydrogenphosphate <-> 3-Phospho-D-glyceroyl phosphate + proton + Nicotinamide adenine dinucleotide phosphate - reduced  (cytoplasm)
   Genes: 1051654.3.1727_12.peg or 1051654.3.2546_12.peg
   MetaNetX MNXR50925

10. Phosphoglycerate Kinase, EC 2.7.2.3
   3-Phospho-D-glycerate + ATP <-> 3-Phospho-D-glyceroyl phosphate + ADP  (cytoplasm)
   Genes: 1051654.3.844_30.peg
   Rhea 14804; KEGG R01512; MetaNetX MNXR102538

11. Fructose-Bisphosphatase, EC 3.1.3.11
   D-Fructose 1,6-bisphosphate + Water -> D-Fructose 6-phosphate + hydrogenphosphate  (cytoplasm)
   Genes: 1051654.3.2204_9.peg
   MetaNetX MNXR99465

12. Glucose-6-Phosphate Isomerase, EC 5.3.1.9
   D-Glucose 6-phosphate <-> D-Fructose 6-phosphate  (cytoplasm)
   Genes: 1051654.3.1039_27.peg or 1051654.3.2063_27.peg or 1051654.3.264_27.peg
   MetaNetX MNXR102535

13. phosphoglucomutase, EC 5.4.2.2
   beta D-Glucose 1-phosphate <-> beta-D-glucose 6-phosphate  (cytoplasm)
   Genes: WP_003564296.1 or LCACRF28_RS09670 or LCACRF28_RS09670 or WP_003564296.1
   MetaNetX MNXR6562

14. Phosphoglucomutase, EC 5.4.2.2, 5.4.2.5, 5.4.2.8
   D-Glucose 1-phosphate <-> D-Glucose 6-phosphate  (cytoplasm)
   Genes: LCACRF28_RS09670 or WP_003564296.1
   KEGG R08639; MetaNetX MNXR102548

15. Salicin 6 phosphate glucohydrolase, EC 3.2.1.86
   Water + Salicin 6-phosphate -> 2-(Hydroxymethyl)phenol + beta-D-glucose 6-phosphate  (cytoplasm)
   Genes: LCACRF28_RS03535 or LCACRF28_RS04550 or LCACRF28_RS05400 or LCACRF28_RS00285 or WP_003586114.1 or WP_003566039.1 or LCACRF28_RS11850 or LCACRF28_RS04550 or LCACRF28_RS03535 or LCACRF28_RS05400 or WP_003586114.1 or LCACRF28_RS00285 or LCACRF28_RS11850 or WP_003566039.1
   MetaNetX MNXR54928

16. Arbutin 6-phosphate glucohydrolase, EC 3.2.1.86
   Arbutin 6-phosphate + Water -> D-Glucose 6-phosphate + Hydroquinone  (cytoplasm)
   Genes: LCACRF28_RS11850 or WP_003566039.1 or LCACRF28_RS00285 or WP_003586114.1 or LCACRF28_RS03535 or LCACRF28_RS04550 or LCACRF28_RS05400
   MetaNetX MNXR80352

17. Arbutin 6-phosphate glucohydrolase, EC 3.2.1.86
   Arbutin 6-phosphate + Water -> beta-D-glucose 6-phosphate + Hydroquinone  (cytoplasm)
   Genes: LCACRF28_RS03535 or LCACRF28_RS04550 or LCACRF28_RS05400 or LCACRF28_RS11850 or WP_003566039.1 or WP_003586114.1 or LCACRF28_RS00285 or LCACRF28_RS03535 or LCACRF28_RS04550 or LCACRF28_RS05400 or LCACRF28_RS11850 or WP_003566039.1 or LCACRF28_RS00285 or WP_003586114.1
   MetaNetX MNXR79708

18. alpha-D-Hexose 1-phosphate 1,6-phosphomutase
   alpha-D-Hexose 1-phosphate <-> alpha-D-Hexose 6-phosphate  (cytoplasm)
   Genes: LCACRF28_RS09670 or WP_003564296.1

19. alcohol dehydrogenase (ethanol), EC 1.1.1.1, 1.1.1.71
   Ethanol + Nicotinamide adenine dinucleotide <-> Acetaldehyde + proton + Nicotinamide adenine dinucleotide - reduced  (cytoplasm)
   Genes: LCACRF28_RS05670 or WP_003583714.1 or WP_003576777.1 or LCACRF28_RS10575 or WP_003585864.1 or WP_003585864.1 or LCACRF28_RS10575 or WP_003583714.1 or WP_003576777.1 or LCACRF28_RS05670
   Rhea 25293; KEGG R00754; MetaNetX MNXR95725

20. Aldehyde Dehydrogenase (Acetaldehyde, NAD), EC 1.2.1.3, 1.2.1.5
   Acetaldehyde + Water + Nicotinamide adenine dinucleotide -> Acetate + 2 proton + Nicotinamide adenine dinucleotide - reduced  (cytoplasm)
   Genes: WP_003585587.1
   Rhea 25297; KEGG R00710; MetaNetX MNXR95749

21. Acetyl Coenzyme A Synthetase, EC 6.2.1.1
   Acetate + ATP + Coenzyme A -> Acetyl-CoA + AMP + Diphosphate  (cytoplasm)
   Rhea 23179; KEGG R00235; MetaNetX MNXR95413

22. pyruvate dehydrogenase (dihydrolipoamide) reversible, EC 2.3.1.12
   S-Acetyldihydrolipoamide + Coenzyme A <-> Acetyl-CoA + dihydrolipoamide  (cytoplasm)
   Genes: WP_003584339.1 or LCACRF28_RS08150
   MetaNetX MNXR55828

23. pyruvate dehydrogenase (dihydrolipoamide dehydrogenase), EC 1.8.1.4
   dihydrolipoamide + Nicotinamide adenine dinucleotide -> proton + lipoamide + Nicotinamide adenine dinucleotide - reduced  (cytoplasm)
   Genes: LCACRF28_RS07490 or LCACRF28_RS08145
   MetaNetX MNXR55548

24. aldehyde dehydrogenase D glyceraldehyde NAD
   D-Glyceraldehyde + Water + Nicotinamide adenine dinucleotide -> D-glycerate + 2 proton + Nicotinamide adenine dinucleotide - reduced  (cytoplasm)
   Genes: WP_003585587.1

25. 6-phospho-beta-glucosidase, EC 3.2.1.86
   6-Phospho-beta-D-glucosyl-(1,4)-D-glucose + Water -> D-Glucose 6-phosphate + D-glucose  (cytoplasm)
   Genes: LCACRF28_RS00285 or WP_003586114.1 or WP_003566039.1 or LCACRF28_RS11850 or LCACRF28_RS03535 or LCACRF28_RS04550 or LCACRF28_RS05400 or LCACRF28_RS05400 or LCACRF28_RS04550 or LCACRF28_RS03535 or WP_003586114.1 or LCACRF28_RS00285 or WP_003566039.1 or LCACRF28_RS11850
   MetaNetX MNXR93692

26. aldose 1-epimerase (glucose), reversible, EC 5.1.3.3
   beta D-glucose <-> D-glucose  (cytoplasm)
   Genes: WP_003565426.1 or WP_003584874.1 or LCACRF28_RS05355 or LCACRF28_RS11040 or WP_003581128.1
   MetaNetX MNXR93728

27. Hexokinase (D-Glucose:ATP), EC 2.7.1.1, 2.7.1.2
   ATP + D-glucose -> ADP + D-Glucose 6-phosphate + proton  (cytoplasm)
   Genes: WP_003564617.1 or LCACRF28_RS06510
   Rhea 17828; KEGG R00299; MetaNetX MNXR100612

28. Enolase, EC 4.2.1.11
   D-Glycerate 2-phosphate <-> Water + Phosphoenolpyruvate  (cytoplasm)
   Genes: 1051654.3.2569_3.peg or 1051654.3.846_3.peg
   Rhea 10167; KEGG R00658; MetaNetX MNXR97932

29. Pyruvate Kinase, EC 2.7.1.40
   ADP + proton + Phosphoenolpyruvate -> ATP + Pyruvate  (cytoplasm)
   Genes: 1051654.3.1284_36.peg
   Rhea 18160; KEGG R00200; MetaNetX MNXR103371

30. L-Lactate Dehydrogenase, EC 1.1.1.27
   L-lactate + Nicotinamide adenine dinucleotide <-> proton + Nicotinamide adenine dinucleotide - reduced + Pyruvate  (cytoplasm)
   Genes: WP_003662706.1 or WP_003563599.1 or LCACRF28_RS08140 or LCACRF28_RS01870 or LCACRF28_RS02135 or LCACRF28_RS11245 or LCACRF28_RS02135 or LCACRF28_RS11245 or WP_003563599.1 or LCACRF28_RS08140 or LCACRF28_RS01870 or WP_003662706.1
   Rhea 23447; KEGG R00703; MetaNetX MNXR101040

31. Pyruvate,phosphate dikinase., EC 2.7.9.1
   ATP + hydrogenphosphate + Pyruvate -> AMP + proton + Phosphoenolpyruvate + Diphosphate  (cytoplasm)
   Genes: WP_003585541.1 or LCACRF28_RS03060
   MetaNetX MNXR4389

32. fructose-1-phosphate kinase, EC 2.7.1.56
   ATP + D-Fructose 1-phosphate -> ADP + D-Fructose 1,6-bisphosphate + proton  (cytoplasm)
   Genes: ((LCACRF28_RS01645 or WP_003565298.1 or LCACRF28_RS07970 or WP_003585718.1) and (LCACRF28_RS11005 or WP_003569169.1)) or WP_003586192.1 or WP_003573939.1 or LCACRF28_RS11060 or LCACRF28_RS00155
   MetaNetX MNXR2301

33. glucose-1-phosphate adenylyltransferase, EC 2.7.7.27
   ATP + D-Glucose 1-phosphate + proton -> ADP alpha-D-glucoside(2-) + Diphosphate  (cytoplasm)
   Genes: LCACRF28_RS04150 and (LCACRF28_RS04145 or WP_019898212.1)
   MetaNetX MNXR33815

34. ATPD-glucose 6-phosphotransferase, EC 2.7.1.1
   ATP + beta D-glucose -> ADP + beta-D-glucose 6-phosphate + proton  (cytoplasm)
   Genes: LCACRF28_RS06510 or WP_003564617.1
   MetaNetX MNXR5673

35. Phosphoenolpyruvate Carboxykinase (GTP), EC 4.1.1.32
   GTP + Oxaloacetate -> Carbon dioxide + GDP + Phosphoenolpyruvate  (cytoplasm)
   Genes: LCACRF28_RS06655 or WP_003584605.1 or LCACRF28_RS06660 or WP_003584606.1
   MetaNetX MNXR69652

36. Phosphofructokinase, EC 2.7.1.11
   ATP + D-Tagatose 6-phosphate -> ADP + proton + D-Tagatose 1,6-biphosphate  (cytoplasm)
   Genes: ((LCACRF28_RS11005 or WP_003569169.1) and (WP_003565298.1 or LCACRF28_RS01645 or LCACRF28_RS07970 or WP_003585718.1)) or LCACRF28_RS07905 or LCACRF28_RS08600 or WP_003581121.1 or LCACRF28_RS00155 or WP_003586192.1 or WP_003573939.1 or LCACRF28_RS11060
   MetaNetX MNXR4173

37. Phosphoglycerate Mutase, EC 5.4.2.1, 5.4.2.11, 5.4.2.12
   D-Glycerate 2-phosphate <-> 3-Phospho-D-glycerate  (cytoplasm)
   Genes: 1051654.3.2111_33.peg or 1051654.3.2298_33.peg or 1051654.3.2474_33.peg
   Rhea 15904; KEGG R01518; MetaNetX MNXR102547

Genes: LCACRF28_RS05400, LCACRF28_RS04550, LCACRF28_RS03535, LCACRF28_RS00285, WP_003586114.1, WP_003566039.1, LCACRF28_RS11850, LCACRF28_RS09670, WP_003564296.1, LCACRF28_RS05670, WP_003583714.1, WP_003576777.1, LCACRF28_RS10575, WP_003585864.1, WP_003585587.1, WP_003583989.1, LCACRF28_RS09830, 1051654.3.2569_3.peg, 1051654.3.846_3.peg, 1051654.3.231_5.peg, 1051654.3.2841_5.peg, 1051654.3.2922_5.peg, 1051654.3.2928_5.peg, 1051654.3.322_5.peg, 1051654.3.439_5.peg, 1051654.3.2204_9.peg, LCACRF28_RS01645, WP_003565298.1, LCACRF28_RS07970, WP_003585718.1, LCACRF28_RS11005, WP_003569169.1, WP_003586192.1, WP_003573939.1, LCACRF28_RS11060, LCACRF28_RS00155, LCACRF28_RS04640, LCACRF28_RS12175, WP_003583229.1, WP_003566494.1, WP_003565426.1, WP_003584874.1, LCACRF28_RS05355, LCACRF28_RS11040, WP_003581128.1, 1051654.3.1319_11.peg, 1051654.3.1727_12.peg, 1051654.3.2546_12.peg, LCACRF28_RS04150, LCACRF28_RS04145, WP_019898212.1, WP_003564617.1, LCACRF28_RS06510, WP_003662706.1, WP_003563599.1, LCACRF28_RS08140, LCACRF28_RS01870, LCACRF28_RS02135, LCACRF28_RS11245, WP_003584339.1, LCACRF28_RS08150, LCACRF28_RS07490, LCACRF28_RS08145, LCACRF28_RS06655, WP_003584605.1, LCACRF28_RS06660, WP_003584606.1, 1051654.3.1283_22.peg, LCACRF28_RS07905, LCACRF28_RS08600, WP_003581121.1, 1051654.3.1039_27.peg, 1051654.3.2063_27.peg, 1051654.3.264_27.peg, 1051654.3.844_30.peg, 1051654.3.2111_33.peg, 1051654.3.2298_33.peg, 1051654.3.2474_33.peg, WP_003585541.1, LCACRF28_RS03060, 1051654.3.1284_36.peg, 1051654.3.2840_45.peg, 1051654.3.845_45.peg

Subsystem: Glycolysis/gluconeogenesis